Klebsiella_oxytoca_Metacyc (JunGeng/Microbiota-D3): glycogen biosynthesis III (from alpha-maltose 1-phosphate)
Organism: Klebsiella oxytoca
3 reactions and 4 genes.

reaction | equation | compartment | EC | gene rule | PMID
trehalose synthase | alpha-maltose <-> alpha,alpha-trehalose | system | 5.4.99.16 | WP_047723717.1 | -
trehalose-6-phosphate phosphatase | alpha,alpha-trehalose 6-phosphate + H2O -> phosphate + alpha,alpha-trehalose | system | 3.1.3.12 | WP_014229862.1 | -
phosphoglucomutase;alpha-phosphoglucomutase | alpha-D-glucopyranose 1-phosphate <-> D-glucose-6-phosphate | system | 5.4.2.2 | WP_004197675.1 or WP_014228422.1 | -

Genes: WP_047723717.1, WP_014229862.1, WP_004197675.1, WP_014228422.1